A KEGG organism pathway
Organism: Francisella tularensis subsp. tularensis SCHU S4 NR-28534 (Prokaryotes > Bacteria > other Gammaproteobacteria > Francisella)
The steps and any description are KEGG's general ones. This genome's genes are matched to them by orthology.

Reaction sequence 1:
1) D-Fructose 6-phosphate => D-Glucosamine 6-phosphate. L-Glutamine + D-Fructose 6-phosphate <=> L-Glutamate + D-Glucosamine 6-phosphate (R00768, EC 2.6.1.16). Catalysed by glutamine---fructose-6-phosphate transaminase (isomerizing): glmS (RO31_0436), RO31_0685.
2) D-Glucosamine 6-phosphate <=> alpha-D-Glucosamine 1-phosphate. alpha-D-Glucosamine 1-phosphate <=> D-Glucosamine 6-phosphate (R02060, EC 5.4.2.10). Catalysed by phosphoglucosamine mutase: glmM (RO31_0084).
3) alpha-D-Glucosamine 1-phosphate => N-Acetyl-alpha-D-glucosamine 1-phosphate. Acetyl-CoA + alpha-D-Glucosamine 1-phosphate <=> CoA + N-Acetyl-alpha-D-glucosamine 1-phosphate (R05332, EC 2.3.1.157). Catalysed by bifunctional UDP-N-acetylglucosamine pyrophosphorylase / glucosamine-1-phosphate N-acetyltransferase: glmU (RO31_0435).
4) N-Acetyl-alpha-D-glucosamine 1-phosphate => UDP-N-acetyl-alpha-D-glucosamine. UTP + N-Acetyl-alpha-D-glucosamine 1-phosphate <=> Diphosphate + UDP-N-acetyl-alpha-D-glucosamine (R00416, EC 2.7.7.23). Catalysed by bifunctional UDP-N-acetylglucosamine pyrophosphorylase / glucosamine-1-phosphate N-acetyltransferase: glmU.
5) UDP-N-acetyl-alpha-D-glucosamine => UDP-N-acetyl-3-(1-carboxyvinyl)-D-glucosamine. Phosphoenolpyruvate + UDP-N-acetyl-alpha-D-glucosamine <=> UDP-N-acetyl-3-(1-carboxyvinyl)-D-glucosamine + Orthophosphate (R00660, EC 2.5.1.7). Catalysed by UDP-N-acetylglucosamine 1-carboxyvinyltransferase: RO31_1525.
6) UDP-N-acetyl-3-(1-carboxyvinyl)-D-glucosamine => UDP-N-acetylmuramate. UDP-N-acetylmuramate + NAD+ <=> UDP-N-acetyl-3-(1-carboxyvinyl)-D-glucosamine + NADH + H+ (R03191, EC 1.3.1.98). Catalysed by UDP-N-acetylmuramate dehydrogenase: murB (RO31_1524). Alternatively: UDP-N-acetylmuramate + NADP+ <=> UDP-N-acetyl-3-(1-carboxyvinyl)-D-glucosamine + NADPH + H+ (R03192, EC 1.3.1.98). Catalysed by UDP-N-acetylmuramate dehydrogenase: murB.

Reaction sequence 2:
1) alpha-D-Glucose => alpha-D-Glucose 6-phosphate. ATP + alpha-D-Glucose <=> ADP + alpha-D-Glucose 6-phosphate (R01786, EC 2.7.1.2). Catalysed by glucokinase: glk (RO31_1515); glucokinase: RO31_0804, RO31_1071.
2) alpha-D-Glucose 6-phosphate <=> D-Glucose 1-phosphate. D-Glucose 1-phosphate <=> alpha-D-Glucose 6-phosphate (R00959, EC 5.4.2.2). Catalysed by phosphoglucomutase: pgm (RO31_0466).
3) D-Glucose 1-phosphate <=> UDP-glucose. UTP + D-Glucose 1-phosphate <=> Diphosphate + UDP-glucose (R00289, EC 2.7.7.9). Catalysed by UTP--glucose-1-phosphate uridylyltransferase: galU (RO31_0868).

Reaction sequence 3:
1) D-Fructose 6-phosphate <=> D-Mannose 6-phosphate. D-Mannose 6-phosphate <=> D-Fructose 6-phosphate (R00772, EC 5.3.1.8). Catalysed by mannose-6-phosphate isomerase: RO31_1016.
2) D-Mannose 6-phosphate <=> D-Mannose 1-phosphate (R01818, EC 5.4.2.8). Catalysed by phosphomannomutase: RO31_1699.
3) D-Mannose 1-phosphate <=> GDP-mannose. GTP + D-Mannose 1-phosphate <=> Diphosphate + GDP-mannose (R00885, EC 2.7.7.13). Catalysed by mannose-1-phosphate guanylyltransferase: RO31_1700.

Reaction sequence 4:
1) alpha-D-Galactose => alpha-D-Galactose 1-phosphate. ATP + alpha-D-Galactose <=> ADP + alpha-D-Galactose 1-phosphate (R01092, EC 2.7.1.6). Catalysed by galactokinase: galK (RO31_1733).
2) alpha-D-Galactose 1-phosphate <=> UDP-alpha-D-galactose. UDP-glucose + alpha-D-Galactose 1-phosphate <=> D-Glucose 1-phosphate + UDP-alpha-D-galactose (R00955, EC 2.7.7.12). Catalysed by UDPglucose--hexose-1-phosphate uridylyltransferase: galT (RO31_1732).

Further reactions:
  1,6-Anhydro-N-acetyl-beta-muramate => N-Acetylmuramic acid 6-phosphate. ATP + 1,6-Anhydro-N-acetyl-beta-muramate + H2O <=> ADP + N-Acetylmuramic acid 6-phosphate (R12755, EC 2.7.1.170). Catalysed by anhydro-N-acetylmuramic acid kinase: RO31_1591, RO31_2039.
  UDP-glucose <=> UDP-alpha-D-galactose (R00291, EC 5.1.3.2). Catalysed by UDP-glucose 4-epimerase: galE (RO31_0909).
  UDP-N-acetyl-alpha-D-glucosamine <=> UDP-N-acetyl-D-galactosamine (R00418, EC 5.1.3.7). Catalysed by UDP-N-acetylglucosamine/UDP-N-acetyl-alpha-D-glucosaminouronate 4-epimerase: RO31_1714.
  Chitin => N-Acetyl-D-glucosamine. Chitin + H2O <=> N-Acetyl-D-glucosamine + Chitin (R01206, EC 3.2.1.14). Catalysed by chitinase: RO31_0814, RO31_2104.
  N-Acetyl-D-glucosamine 6-phosphate => D-Glucosamine 6-phosphate. N-Acetyl-D-glucosamine 6-phosphate + H2O <=> D-Glucosamine 6-phosphate + Acetate (R02059, EC 3.5.1.25). Catalysed by N-acetylglucosamine-6-phosphate deacetylase: nagA (RO31_1357).
  Chitin => Chitobiose. Chitin + H2O <=> Chitobiose + Chitin (R02334, EC 3.2.1.14). Catalysed by chitinase: RO31_0814, RO31_2104.
  Chitobiose => N-Acetyl-D-glucosamine. Chitobiose + H2O <=> 2 N-Acetyl-D-glucosamine (R00022, EC 3.2.1.52). Catalysed by beta-N-acetylhexosaminidase: RO31_1066, RO31_1840.
  N-Acetylmuramic acid 6-phosphate <=> N-Acetyl-D-glucosamine 6-phosphate. (R)-Lactate + N-Acetyl-D-glucosamine 6-phosphate <=> N-Acetylmuramic acid 6-phosphate + H2O (R08555, EC 4.2.1.126). Catalysed by N-acetylmuramic acid 6-phosphate etherase: murQ (RO31_1756).
  alpha-D-Glucose 6-phosphate <=> beta-D-Fructose 6-phosphate (R02740, EC 5.3.1.9). Catalysed by glucose-6-phosphate isomerase: pgi (RO31_1537).
  alpha-D-Glucose 6-phosphate <=> D-Fructose 6-phosphate (R13199, EC 5.3.1.9). Catalysed by glucose-6-phosphate isomerase: pgi.
  D-Glucose 1-phosphate <=> ADP-glucose. ATP + D-Glucose 1-phosphate <=> Diphosphate + ADP-glucose (R00948, EC 2.7.7.27). Catalysed by glucose-1-phosphate adenylyltransferase: RO31_0467.
  D-Glucose 1-phosphate => dTDP-glucose. dTTP + D-Glucose 1-phosphate <=> Diphosphate + dTDP-glucose (R02328, EC 2.7.7.24). Catalysed by glucose-1-phosphate thymidylyltransferase: rfbA (RO31_1706).
  D-Fructose => D-Fructose 6-phosphate. ATP + D-Fructose <=> ADP + D-Fructose 6-phosphate (R00760, EC 2.7.1.4). Catalysed by fructokinase: RO31_1554.

Name of this pathway: Amino sugar and nucleotide sugar metabolism - Francisella tularensis subsp. tularensis SCHU S4 NR-28534
KEGG pathway ftq00520
Class: Metabolism > Glycan biosynthesis and metabolism

Modules complete in this genome:
  UDP-Glc biosynthesis, Glc => UDP-Glc (M00549)
  UDP-Gal biosynthesis, Gal => UDP-Gal (M00554)
  UDP-GlcNAc biosynthesis, prokaryotes, Fru-6P => UDP-GlcNAc (M00909)
  UDP-MurNAc biosynthesis, Fru-6P => UDP-MurNAc (M00995)
  GDP-Man biosynthesis, Fru-6P => GDP-Man (M01000)
